One subsystem of Path2Models BMID000000142405, a genome-scale metabolic model of Anabaena cylindrica (strain ATCC 27899 / PCC 7122): 1 reaction and 4 genes.
The model assigns no subsystems; reactions are grouped by the KEGG pathway of their KEGG reaction, so a group may be only a fragment of its pathway. Arrows are two-way because the pipeline did not curate directions.

reaction | equation | compartment | EC | gene rule | PMID
Acetyl-CoA:carbon-dioxide ligase (ADP-forming) | H(+) + malonyl-CoA(5-) + ADP + phosphate <=> acetyl-CoA(4-) + ATP + bicarbonate | intracellular | 6.4.1.2 | Anacy_0272 or Anacy_0400 or Anacy_1851 or Anacy_3391 | -

Genes: Anacy_0272, Anacy_0400, Anacy_1851, Anacy_3391

Subsystem: Tetracycline biosynthesis